One subsystem of AGORA2 Salmonella enterica subsp enterica serovar Montevideo str 29N, a genome-scale metabolic model of Salmonella enterica subsp enterica serovar Montevideo str 29N, version 2.01: 21 reactions and 20 genes.

- S-Adenosyl-L-methionine + zymosterol <-> S-Adenosyl-L-homocysteine + Fecosterol + proton in the cytosol. S-Adenosyl-L-methionine:zymosterol C-methyltransferase, encoded by SEEM29N_RS26180 or WP_000816247.1.
- S-Adenosyl-L-methionine + Cycloartenol <-> 24-Methylenecycloartanol + S-Adenosyl-L-homocysteine + proton in the cytosol. S-Adenosyl-L-methionine: Cycloartenol Methyltransferase, encoded by WP_000816247.1 or SEEM29N_RS26180.
- Protein N6,N6-dimethyl-L-lysine + S-Adenosyl-L-methionine <-> Protein N6,N6,N6-trimethyl-L-lysine + S-Adenosyl-L-homocysteine in the cytosol. S-Adenosyl-L-methionine:cytochrome-c-L-lysine N6-methyltransferase, encoded by SEEM29N_RS39980.
- S-Adenosyl-L-methionine + Calmodulin L-lysine <-> S-Adenosyl-L-homocysteine + Calmodulin N6-methyl-L-lysine + proton in the cytosol. S-Adenosyl-L-methionine:calmodulin-L-lysine N6-methyltransferase, encoded by SEEM29N_RS39980.
- 16-Methoxy-2,3-dihydro-3-hydroxytabersonine + S-Adenosyl-L-methionine <-> S-Adenosyl-L-homocysteine + Deacetoxyvindoline + proton in the cytosol. S-adenosyl-L-methionine:16-methoxy-2,3-dihydro-3-hydroxytabersonine N-methyltransferase, encoded by WP_000043005.1 or SEEM29N_RS43850.
- S-Adenosyl-L-methionine + Apigenin <-> Acacetin + S-Adenosyl-L-homocysteine + proton in the cytosol. S-Adenosyl-L-methionine:5,7,4-trihydroxyflavone 4-O-methyltransferase, encoded by SEEM29N_RS32830 or WP_000098879.1.
- Caffeoyl-CoA + Pelargonidin 3,5-di-beta-D-glucoside <-> Coenzyme A + proton + Pelargonidin 3-glucoside 5-caffeoylglucoside in the cytosol. hydroxycinnamoyl-CoA:anthocyanidin 3,5-diglucoside 5-O-glucoside-6-O-hydroxycinnamoyltransferase, encoded by SEEM29N_RS24175.
- Caffeoyl-CoA + Delphinidin 3,5-diglucoside <-> Coenzyme A + Delphinidin 3-glucoside 5-caffoyl-glucoside + proton in the cytosol. hydroxycinnamoyl-CoA:anthocyanidin 3,5-diglucoside 5-O-glucoside-6-O-hydroxycinnamoyltransferase, encoded by SEEM29N_RS24175.
- 4-coumaroyl-CoA(4-) + Pelargonidin 3,5-di-beta-D-glucoside <-> Pelargonidin 3-O-beta-D-glucoside 5-O-(6-coumaroyl-beta-D-glucoside) + Coenzyme A in the cytosol. hydroxycinnamoyl-CoA:anthocyanidin 3,5-diglucoside 5-O-glucoside-6-O-hydroxycinnamoyltransferase, encoded by SEEM29N_RS24175.
- 4-coumaroyl-CoA(4-) + Delphinidin 3,5-diglucoside <-> Delphinidin 3-O-beta-D-glucoside 5-O-(6-coumaroyl-beta-D-glucoside) + Coenzyme A in the cytosol. hydroxycinnamoyl-CoA:anthocyanidin 3,5-diglucoside 5-O-glucoside-6-O-hydroxycinnamoyltransferase, encoded by SEEM29N_RS24175.
- Caffeoyl-CoA + Cyanin <-> Cyanidin 3-glucoside 5-caffeoylglucoside + Coenzyme A + proton in the cytosol. hydroxycinnamoyl-CoA:anthocyanidin 3,5-diglucoside 5-O-glucoside-6-O-hydroxycinnamoyltransferase, encoded by SEEM29N_RS24175.
- 4-coumaroyl-CoA(4-) + Cyanin <-> Cyanidin 3-O-beta-D-glucoside 5-O-(6-coumaroyl-beta-D-glucoside) + Coenzyme A in the cytosol. hydroxycinnamoyl-CoA:anthocyanidin 3,5-diglucoside 5-O-glucoside-6-O-hydroxycinnamoyltransferase, encoded by SEEM29N_RS24175.
- Kievitone hydrate <-> Water + Kievitone in the cytosol. Kievitone-hydrate hydro-lyase, encoded by SEEM29N_RS31645.
- 4-Methylumbelliferyl acetate + Water <-> Acetate + proton + Hymecromone in the cytosol. 4-Methylumbelliferyl-acetate acylhydrolase, encoded by SEEM29N_RS34380 or WP_000801786.1.
- anthranilate + Malonyl-CoA <-> Coenzyme A + N-Malonylanthranilate in the cytosol. Malonyl-CoA:anthranilate N-malonyltransferase, encoded by SEEM29N_RS44290 or WP_001186673.1.
- Nicotinamide adenine dinucleotide + (R)-Mandelate <-> Benzoylformate + proton + Nicotinamide adenine dinucleotide - reduced in the cytosol. (R)-mandelate:NAD+ 2-oxidoreductase, encoded by WP_001289141.1 or SEEM29N_RS36670 or WP_000799939.1.
- O2 + Quercetin <-> 2-Protocatechoylphloroglucinolcarboxylate + carbon monoxide in the cytosol. quercetin:oxygen 2,3-oxidoreductase (decyclizing), encoded by WP_000639792.1 or WP_000809969.1.
- Water + Nicotinamide adenine dinucleotide + (R)-(+)-Citronellal <-> Citronellate + 2 proton + Nicotinamide adenine dinucleotide - reduced in the cytosol. (R)-(+)-Citronellal:NAD+ Oxidoreductase, encoded by WP_000799939.1 or SEEM29N_RS36670 or WP_001289141.1.
- Water + Nicotinamide adenine dinucleotide + (S)-3,7-Dimethyloct-6-enal <-> Citronellate + 2 proton + Nicotinamide adenine dinucleotide - reduced in the cytosol. (S)-(-)-Citronellal:NAD+ Oxidoreductase, encoded by WP_001289141.1 or SEEM29N_RS36670 or WP_000799939.1.
- Violaxanthin <-> Neoxanthin in the cytosol. violaxanthin-neoxanthin isomerase (epoxide-opening), encoded by SEEM29N_RS37985 or SEEM29N_RS42900.
- 9-cis-Neoxanthin <-> 9-cis-Violaxanthin in the cytosol. violaxanthin-neoxanthin isomerase (epoxide-opening), encoded by SEEM29N_RS42900 or SEEM29N_RS37985.

Subsystem: Flavonoid, isoflavonoid, and polyphenol metabolism